# Carbon fixation pathways in prokaryotes - Bacillus amyloliquefaciens IT-45
KEGG pathway bami00720
Organism: Bacillus amyloliquefaciens IT-45 (Prokaryotes > Bacteria > Bacilli > Bacillus)
Genes are placed on KEGG's reference pathway by orthology. The organism may not use every step.
Class: Metabolism > Energy metabolism

Carbon fixation is an important pathway for autotrophs living in various environments. Plants and cyanobacteria fix CO2 as organic compounds using solar energy mainly by the reductive pentose phosphate cycle (also called Calvin cycle, Calvin-Benson cycle, or Calvin-Benson-Bassham cycle). There are, at least, five additional carbon fixation pathways known to exist in autotrophic bacteria and archaea, which differ in reducing compounds, energy source, and oxygen sensitivity of enzymes. (i) The reductive citric acid cycle (Arnon-Buchanan cycle) is found in microaerophiles and anaerobes, such as green sulfur bacteria. In one complete turn of this cycle, four molecules of CO2 are fixed by the enzymes that are sensitive to oxygen, resulting in the production of one molecule of oxaloacetate, which is itself an intermediate of the cycle. (ii) The reductive acetyl-CoA pathway (Wood-Ljungdahl pathway) is found in strictly anaerobic bacteria and archaea (Proteobacteria, Planctomycetes, Spirochaetes, and Euryarchaeota), some of which are methane-forming. A bifunctional enzyme, carbon monoxide dehydrogenase/acetyl-CoA synthase, catalyzes the reactions from CO2 to CO and from CO2 to a methyl group, and then to generate acetyl-CoA. (iii) The 3-hydroxypropionate bicycle is found in some green non-sulphur bacteria of the family Chloroflexaceae. In one complete turn of this bicycle, three molecules of bicarbonate are converted into one molecule of pyruvate. In addition, this bicycle provides the secondary benefit of useful intermediates for biosynthesis: acetyl-CoA, glyoxylate, and succinyl-CoA. (iv) The hydroxypropionate-hydroxybutyrate cycle is found in aerobic Crenarchaeota, Acidianus, Metallosphaera, and Sulfolobales. Some of the intermediates and the carboxylation reactions are the same as in the 3-hydroxypropionate bicycle. One complete turn of this cycle generates two molecules of acetyl-CoA, one of which is reutilized in the the cycle and the other is removed for cell material biosynthesis. (v) The dicarboxylate-hydroxybutyrate cycle was named after its intermediates: succinate (a kind of dicarboxylate) and hydroxybutyrate. This cycle has been found only in Ignicoccus hospitals, a strictly anaerobic hyperthermophilic archaea. Recent genome study suggests that this cycle may exist in Desulfurococcales (to which Ignicoccus belongs) and Thermoproteales (a taxon close to the origin of archaea). The first half of the cycle, from acetyl-CoA to succinate-CoA, corresponds to the reductive citric acid cycle and the latter half of the cycle, from succinate-CoA to two molecules of acetyl-CoA, corresponds to the hydroxypropionate-hydroxybutyrate cycle.

Phosphate acetyltransferase-acetate kinase pathway, acetyl-CoA => acetate (module M00579, complete in this genome):
1) Acetyl-CoA <=> Acetyl phosphate. Acetyl-CoA + Orthophosphate <=> CoA + Acetyl phosphate (R00230, EC 2.3.1.8). Catalysed by phosphate acetyltransferase: eutD (KSO_001635).
2) Acetyl phosphate <=> Acetate. ATP + Acetate <=> ADP + Acetyl phosphate (R00315, EC 2.7.2.1). Catalysed by acetate kinase: KSO_005825.

Reductive citrate cycle (Arnon-Buchanan cycle) (module M00173, partly present):
1) Acetyl-CoA => Pyruvate. Reaction R01196 or R10866. No gene is listed for this step.
2) Pyruvate => Phosphoenolpyruvate. Reaction R00199 or R00206. No gene is listed for this step.
3) Phosphoenolpyruvate => Oxaloacetate. Reaction R00345. No gene is listed for this step.
Alternative to steps 2-3: Pyruvate => Oxaloacetate. ATP + Pyruvate + HCO3- <=> ADP + Orthophosphate + Oxaloacetate (R00344, EC 6.4.1.1). Catalysed by pyruvate carboxylase: KSO_012015.
4) Oxaloacetate => (S)-Malate. (S)-Malate + NAD+ <=> Oxaloacetate + NADH + H+ (R00342, EC 1.1.1.37). Catalysed by malate dehydrogenase: KSO_005950.
5) (S)-Malate <=> Fumarate. (S)-Malate <=> Fumarate + H2O (R01082, EC 4.2.1.2). Catalysed by fumarate hydratase, class II: fumC (KSO_004080).
6) Fumarate <=> Succinate. Quinone + Succinate <=> Hydroquinone + Fumarate (R02164, EC 1.3.5.1). Catalysed by succinate dehydrogenase flavoprotein subunit: sdhA (KSO_006295); succinate dehydrogenase iron-sulfur subunit: sdhB (KSO_006300); succinate dehydrogenase cytochrome b subunit: KSO_006290.
7) Succinate => Succinyl-CoA. ATP + Succinate + CoA <=> ADP + Orthophosphate + Succinyl-CoA (R00405, EC 6.2.1.5). Catalysed by succinyl-CoA synthetase alpha subunit: KSO_011390; succinyl-CoA synthetase beta subunit: sucC (KSO_011395).
8) Succinyl-CoA => 2-Oxoglutarate. Reaction R01197. No gene is listed for this step.
9) 2-Oxoglutarate => Isocitrate. Isocitrate + NADP+ <=> 2-Oxoglutarate + CO2 + NADPH + H+ (R00267, EC 1.1.1.42). Catalysed by isocitrate dehydrogenase: KSO_005945.
10) Isocitrate => cis-Aconitate. Isocitrate <=> cis-Aconitate + H2O (R01900, EC 4.2.1.3). Catalysed by aconitate hydratase: KSO_010455.
11) cis-Aconitate => Citrate. Citrate <=> cis-Aconitate + H2O (R01325, EC 4.2.1.3). Catalysed by aconitate hydratase: KSO_010455.
12) Citrate => (3S)-Citryl-CoA. Reaction R01322. No gene is listed for this step.
13) (3S)-Citryl-CoA => Oxaloacetate + Acetyl-CoA. Reaction R00354. No gene is listed for this step.

Further reactions:
Acetyl-CoA => Malonyl-CoA. ATP + Acetyl-CoA + HCO3- <=> ADP + Orthophosphate + Malonyl-CoA (R00742, EC 6.4.1.2). Catalysed by acetyl-CoA carboxylase, biotin carboxylase subunit: KSO_008040, KSO_010180; acetyl-CoA carboxylase carboxyl transferase subunit alpha: KSO_005905; acetyl-CoA carboxylase carboxyl transferase subunit beta: KSO_005900; acetyl-CoA carboxylase biotin carboxyl carrier protein: KSO_008035, KSO_010185.
(S)-Methylmalonyl-CoA => (R)-Methylmalonyl-CoA. (R)-Methylmalonyl-CoA <=> (S)-Methylmalonyl-CoA (R02765, EC 5.1.99.1). Catalysed by methylmalonyl-CoA/ethylmalonyl-CoA epimerase: KSO_008280.
Acetoacetyl-CoA => Acetyl-CoA. 2 Acetyl-CoA <=> CoA + Acetoacetyl-CoA (R00238, EC 2.3.1.9). Catalysed by acetyl-CoA C-acetyltransferase: KSO_008170, KSO_014590.
10-Formyltetrahydrofolate => 5,10-Methenyltetrahydrofolate. 5,10-Methenyltetrahydrofolate + H2O <=> 10-Formyltetrahydrofolate + H+ (R01655, EC 3.5.4.9). Catalysed by methylenetetrahydrofolate dehydrogenase (NADP+) / methenyltetrahydrofolate cyclohydrolase: KSO_008060.
5,10-Methenyltetrahydrofolate => 5,10-Methylenetetrahydrofolate. 5,10-Methylenetetrahydrofolate + NADP+ <=> 5,10-Methenyltetrahydrofolate + NADPH (R01220, EC 1.5.1.5). Catalysed by methylenetetrahydrofolate dehydrogenase (NADP+) / methenyltetrahydrofolate cyclohydrolase: KSO_008060.
Acetate => Acetyl-CoA. ATP + Acetate + CoA <=> AMP + Diphosphate + Acetyl-CoA (R00235, EC 6.2.1.1). Catalysed by acetyl-CoA synthetase: KSO_005650, KSO_005780.

Modules complete in this genome:
Phosphate acetyltransferase-acetate kinase pathway, acetyl-CoA => acetate (M00579)
